Pyrimidine metabolism in Clostridium sp. CAG:343
Subsystem of 1262796.0 (lanl/friendlyNets), a genome-scale metabolic model of Clostridium sp. CAG:343. It holds 16 reactions and 10 genes.
The model file names no subsystems; reactions are grouped by the subsystem or pathway that their identifiers have in BiGG, VMH, KEGG or MetaCyc, so a group may be only a fragment of its pathway.

1. ATP:CMP phosphotransferase (rxn00364_c0), EC 2.7.4.14, 2.7.4.25
   ATP + CMP + H+ <-> ADP + CDP  (cytosol)
   Genes: CDC05844.1

2. ATP:CDP phosphotransferase (rxn00409_c0), EC 2.7.4.6
   ATP + CDP -> ADP + CTP  (cytosol)

3. 2'-Deoxyuridine 5'-triphosphate:oxydized-thioredoxin 2'-oxidoreductase (rxn05235_c0), EC 1.17.4.2
   trdrd + CTP -> dCTP + trdox + H2O  (cytosol)
   Genes: CDC06330.1

4. NADPH:oxidized-thioredoxin oxidoreductase (rxn05289_c0), EC 1.6.4.5, 1.8.1.9
   NADPH + H+ + trdox <-> NADP + trdrd  (cytosol)
   Genes: CDC06346.1

5. 2'-Deoxyuridine 5'-triphosphate:oxydized-thioredoxin 2'-oxidoreductase (rxn05236_c0), EC 1.17.4.2
   UTP + trdrd -> dUTP + H2O + trdox  (cytosol)
   Genes: CDC06330.1

6. dUTP nucleotidohydrolase (rxn01519_c0), EC 3.6.1.19, 3.6.1.23
   H2O + dUTP -> PPi + 2 H+ + dUMP  (cytosol)
   Genes: CDC06778.1

7. ATP:dUMP phosphotransferase (rxn01517_c0), EC 2.7.4.4, 2.7.4.9
   ATP + H+ + dUMP <-> dUDP + ADP  (cytosol)
   Genes: CDC06521.1

8. ATP:dCMP phosphotransferase (rxn01219_c0), EC 2.7.4.14, 2.7.4.25
   dCMP + ATP + H+ <-> dCDP + ADP  (cytosol)
   Genes: CDC05844.1

9. dCMP aminohydrolase (rxn01217_c0), EC 3.5.4.12
   H2O + H+ + dCMP -> NH3 + dUMP  (cytosol)
   Genes: CDC07317.1

10. P1,P4-bis(5'-uridyl)-tetraphosphate uridylohydrolase (rxn00714_c0), EC 3.6.1.17
   UppppU + H2O -> UTP + H+ + UMP  (cytosol)
   Genes: CDC06313.1

11. UTP:L-glutamine amido-ligase (ADP-forming) (rxn00412_c0), EC 6.3.4.2
   H2O + ATP + L-Glutamine + UTP -> ADP + Phosphate + L-Glutamate + CTP + 2 H+  (cytosol)
   Genes: CDC05799.1

12. UTP:ammonia ligase(ADP-forming) (rxn00410_c0), EC 6.3.4.2
   ATP + NH3 + UTP -> ADP + Phosphate + CTP + 2 H+  (cytosol)
   Genes: CDC05799.1

13. ATP:UMP phosphotransferase (rxn00119_c0), EC 2.7.4.14, 2.7.4.22, 2.7.4.4
   ATP + H+ + UMP <-> ADP + UDP  (cytosol)
   Genes: CDC06305.1

14. Uridine:phosphate alpha-D-ribosyltransferase (rxn01366_c0), EC 2.4.2.2, 2.4.2.3
   Uridine + Phosphate <-> Uracil + Ribose 1-phosphate  (cytosol)
   Genes: CDC07407.1

15. ATP:dTMP phosphotransferase (rxn01513_c0), EC 2.7.4.12, 2.7.4.13, 2.7.4.9
   dTMP + ATP + H+ <-> dTDP + ADP  (cytosol)
   Genes: CDC06521.1

16. ATP:UDP phosphotransferase (rxn00117_c0), EC 2.7.4.6
   ATP + UDP -> ADP + UTP  (cytosol)

Genes: CDC05844.1, CDC06330.1, CDC07317.1, CDC05799.1, CDC06313.1, CDC07407.1, CDC06521.1, CDC06305.1, CDC06778.1, CDC06346.1